Transport, lipid particle in Yarrowia lipolytica
Subsystem of v4.1.2 (Halion1/dFBA-Y.lipo), a genome-scale metabolic model of Yarrowia lipolytica. It holds 3 reactions.

reaction | equation | compartment | EC | gene rule | PMID
diglyceride transport, cytoplasm-lipid particle | diglyceride [cytoplasm] <=> diglyceride [lipid particle] | several | - | - | -
linoleoyl-CoA transport, cytoplasm-lipid particle | linoleoyl-CoA [cytoplasm] <=> linoleoyl-CoA [lipid particle] | several | - | - | -
octadecenoate (n-C18:1) transport | linoleate [cytoplasm] <=> linoleate [lipid particle] | several | - | - | -